One subsystem of Pseudomonas_SEED_model (YongNie-PKU/GSMM-models), a genome-scale metabolic model of an organism or community that the file does not name: 61 reactions and 55 genes.
The model file names no subsystems; reactions are grouped by the subsystem or pathway that their identifiers have in BiGG, VMH, KEGG or MetaCyc, so a group may be only a fragment of its pathway.

reaction | equation | compartment | EC | gene rule | PMID
guanosine 3 5 bisdiphosphate 3 diphosphohydrolase | H2O + Guanosine 3',5'-bis(diphosphate) => PPi + GDP | cytosol_0 | 3.1.7.2 | QKJ33324.1 | -
ATP:AMP phosphotransferase | ATP + AMP + H+ <=> 2 ADP | cytosol_0 | 2.7.4.3 | QKJ37562.1 | -
AMP phosphoribohydrolase | H2O + AMP <=> ribose-5-phosphate + Adenine | cytosol_0 | 3.2.2.4 | QKJ34216.1 | -
Adenosine ribohydrolase | H2O + Adenosine <=> D-Ribose + Adenine | cytosol_0 | 3.2.2.1, 3.2.2.7, 3.2.2.8 | QKJ36693.1 or QKJ33887.1 | -
Xanthosine ribohydrolase | H2O + Xanthosine <=> D-Ribose + XAN | cytosol_0 | 3.2.2.1, 3.2.2.8 | QKJ36693.1 | -
Inosine ribohydrolase | H2O + Inosine <=> D-Ribose + HYXN | cytosol_0 | 3.2.2.1, 3.2.2.2, 3.2.2.8 | QKJ36693.1 | -
Guanosine ribohydrolase | H2O + Guanosine <=> D-Ribose + Guanine | cytosol_0 | 3.2.2.1, 3.2.2.8 | QKJ36693.1 | -
GMP diphosphate 5 phospho alpha D ribosyltransferase | PRPP + Guanine => PPi + H+ + GMP | cytosol_0 | 2.4.2.22, 2.4.2.7, 2.4.2.8 | QKJ37723.1 | -
Guanosine 5'-monophosphate phosphohydrolase | H2O + GMP => Phosphate + Guanosine | cytosol_0 | 3.1.3.5 | QKJ36894.1 | -
Guanosine 3',5'-cyclic phosphate 5'-nucleotidohydrolase | H2O + cGMP <=> H+ + GMP | cytosol_0 | 3.1.4.17, 3.1.4.35 | QKJ38090.1 or QKJ36047.1 | -
ATP GMP phosphotransferase | ATP + H+ + GMP <=> ADP + GDP | cytosol_0 | 2.7.4.8 | QKJ33322.1 or QKJ33322.1 | -
Guanine aminohydrolase | H2O + H+ + Guanine => NH3 + XAN | cytosol_0 | 3.5.4.3 | (QKJ36806.1 or QKJ37943.1) or QKJ37947.1 | -
hypoxanthine NAD plus oxidoreductase | H2O + NAD + HYXN <=> NADH + H+ + XAN | cytosol_0 | 1.17.1.4 | QKJ37876.1 or QKJ36804.1 or QKJ36803.1 or QKJ36803.1 | -
xanthine:NAD+ oxidoreductase | H2O + NAD + XAN => NADH + H+ + Urate | cytosol_0 | 1.1.1.204, 1.17.1.4 | QKJ37876.1 or (QKJ36803.1 and QKJ36803.1 and QKJ36804.1) | -
XMP:pyrophosphate phosphoribosyltransferase | PRPP + XAN => PPi + H+ + XMP | cytosol_0 | 2.4.2.22, 2.4.2.8 | QKJ37723.1 or QKJ33294.1 | -
Xanthosine 5'-phosphate phosphohydrolase | H2O + XMP => Phosphate + Xanthosine | cytosol_0 | 3.1.3.5 | QKJ36894.1 | -
IMP:NAD+ oxidoreductase | H2O + NAD + IMP <=> NADH + H+ + XMP | cytosol_0 | 1.1.1.205 | QKJ37610.1 | -
IMP diphosphate phospho D ribosyltransferase | PRPP + HYXN => PPi + H+ + IMP | cytosol_0 | 2.4.2.8 | QKJ37723.1 | -
IMP:L-aspartate ligase (GDP-forming) | GTP + L-Aspartate + IMP => Phosphate + GDP + 2 H+ + Adenylosuccinate | cytosol_0 | 6.3.4.4 | QKJ38061.1 | -
N6 1 2 dicarboxyethylAMP AMP lyase fumarate forming | Adenylosuccinate <=> AMP + Fumarate | cytosol_0 | 4.3.2.2 | QKJ36614.1 or QKJ36614.1 | -
1 5 Phosphoribosyl 5 amino 4 N succinocarboxamide imidazole AMP lyase | SAICAR <=> H+ + Fumarate + AICAR | cytosol_0 | 4.3.2.2 | QKJ36614.1 or QKJ36614.1 | -
10 Formyltetrahydrofolate 5 phosphoribosyl 5 amino 4 imidazolecarboxamide formyltransferase | 10-Formyltetrahydrofolate + AICAR <=> Tetrahydrofolate + FAICAR | cytosol_0 | 2.1.2.3 | QKJ37985.1 and QKJ37985.1 | -
10 Formyltetrahydrofolate 5 phosphoribosylglycinamide formyltransferase | 10-Formyltetrahydrofolate + GAR <=> H+ + Tetrahydrofolate + N-Formyl-GAR | cytosol_0 | 2.1.2.2 | QKJ34798.1 or QKJ34798.1 | -
5 Phosphoribosylformylglycinamide L glutamine amido ligase ADP forming | H2O + ATP + L-Glutamine + N-Formyl-GAR => ADP + Phosphate + L-Glutamate + H+ + 5'-Phosphoribosylformylglycinamidine | cytosol_0 | 6.3.5.3 | QKJ34521.1 and unknown gene and QKJ34521.1 | -
2 Formamido N1 5 phosphoribosylacetamidine cyclo ligase ADP forming | ATP + 5'-Phosphoribosylformylglycinamidine <=> ADP + Phosphate + H+ + AIR | cytosol_0 | 6.3.3.1 | QKJ34799.1 or QKJ34799.1 | -
IMP 1,2-hydrolase (decyclizing) | H2O + IMP <=> FAICAR | cytosol_0 | 2.1.2.3, 3.5.4.10 | QKJ37985.1 and QKJ37985.1 | -
Inosine 5'-monophosphate phosphohydrolase | H2O + IMP => Phosphate + Inosine | cytosol_0 | 3.1.3.5, 3.1.3.99 | QKJ36894.1 | -
AMP diphosphate phospho D ribosyltransferase | PRPP + Adenine => PPi + AMP + H+ | cytosol_0 | 2.4.2.7, 2.4.2.8 | QKJ36787.1 | -
2'-Deoxyguanosine 5'-monophosphate phosphohydrolase | H2O + dGMP => Phosphate + Deoxyguanosine | cytosol_0 | 3.1.3.5 | QKJ36894.1 | -
2 Deoxyguanosine 5 triphosphate oxydized thioredoxin 2 oxidoreductase | GTP + trdrd => H2O + dGTP + trdox | cytosol_0 | 1.17.4.2 | QKJ35913.1 | -
ATP dGDP phosphotransferase | ATP + dGDP <=> ADP + dGTP | cytosol_0 | 2.7.4.6 | QKJ37625.1 | -
Allantoate amidinohydrolase | H2O + Allantoate <=> Urea + Ureidoglycolate | cytosol_0 | 3.5.3.4 | QKJ34875.1 | -
Urea amidohydrolase | H2O + 2 H+ + Urea => CO2 + 2 NH3 | cytosol_0 | 3.5.1.5 | (QKJ38010.1 and QKJ38014.1 and QKJ38013.1) or (QKJ38009.1 and QKJ38029.1 and QKJ38027.1 and QKJ38028.1) or QKJ33779.1 | -
Ureidoglycine aminohydrolase | H2O + Ureidoglycine <=> NH3 + Ureidoglycolate | cytosol_0 | 3.5.3.-, 3.5.3.26 | QKJ33780.1 | -
5 phosphoribosylamine diphosphate phospho alpha D ribosyltransferase glutamate amidating | H2O + L-Glutamine + PRPP => PPi + L-Glutamate + H+ + 5-Phosphoribosylamine | cytosol_0 | 2.4.2.14 | QKJ35192.1 or QKJ34037.1 | -
5-Phospho-D-ribosylamine:glycine ligase (ADP-forming) | ATP + Glycine + 5-Phosphoribosylamine => ADP + Phosphate + H+ + GAR | cytosol_0 | 6.3.4.13 | QKJ37986.1 | -
ATP GDP phosphotransferase | ATP + GDP <=> ADP + GTP | cytosol_0 | 2.7.4.6 | QKJ37625.1 | -
Adenosine 5'-monophosphate phosphohydrolase | H2O + AMP => Phosphate + Adenosine | cytosol_0 | 3.1.3.5 | QKJ36894.1 | -
ATP:adenosine 5'-phosphotransferase | ATP + Adenosine <=> ADP + AMP + H+ | cytosol_0 | 2.7.1.20, 2.7.1.74 | QKJ37808.1 | -
Adenosine aminohydrolase | H2O + H+ + Adenosine => NH3 + Inosine | cytosol_0 | 3.5.4.4 | QKJ37947.1 | -
P1 P4 bis5 adenosyl tetraphosphate nucleotidebisphosphohydrolase | H2O + AppppA => 2 ADP | cytosol_0 | 3.6.1.41 | QKJ34015.1 | -
ATP:(d)GMP phosphotransferase | ATP + H+ + dGMP <=> ADP + dGDP | cytosol_0 | 2.7.4.12, 2.7.4.8 | QKJ33322.1 or QKJ33322.1 | -
1 5 Phosphoribosyl 5 amino 4 carboxyimidazole L aspartate ligase ADP forming | ATP + L-Aspartate + 5'-Phosphoribosyl-4-carboxy-5-aminoimidazole => ADP + Phosphate + H+ + SAICAR | cytosol_0 | 6.3.2.6 | QKJ37141.1 or QKJ34799.1 | -
ATP IDP phosphotransferase | ATP + IDP <=> ADP + ITP | cytosol_0 | 2.7.4.6 | QKJ37625.1 | -
ADPribose ribophosphohydrolase | H2O + ADPribose => AMP + 2 H+ + ribose-5-phosphate | cytosol_0 | 3.6.1.-, 3.6.1.13, 3.6.1.21 | QKJ38092.1 | -
2 Deoxyadenosine 5 diphosphate oxidized thioredoxin 2 oxidoreductase | ADP + trdrd => H2O + dADP + trdox | cytosol_0 | 1.17.4.1 | QKJ34729.1 or QKJ34769.1 | -
ATP dAMP phosphotransferase | ATP + H+ + dAMP <=> ADP + dADP | cytosol_0 | 2.7.4.11, 2.7.4.3 | QKJ37562.1 | -
ATP dADP phosphotransferase | ATP + dADP <=> ADP + dATP | cytosol_0 | 2.7.4.6 | QKJ37625.1 | -
ATP:sulfate adenylyltransferase | ATP + Sulfate <=> PPi + APS | cytosol_0 | 2.7.7.4 | QKJ34359.1 or QKJ34360.1 | -
ATP:adenylylsulfate 3'-phosphotransferase | ATP + APS <=> ADP + 3-phosphoadenylylsulfate + H+ | cytosol_0 | 2.7.1.25 | QKJ38104.1 or QKJ34360.1 | -
ATP GTP 3 diphosphotransferase | ATP + GTP <=> AMP + 2 H+ + Guanosine 5'-triphosphate,3'-diphosphate | cytosol_0 | 2.7.6.5 | QKJ34793.1 or QKJ33324.1 | -
ATP diphosphate lyase cyclizing 3 5 cyclic AMP forming | ATP => PPi + H+ + cAMP | cytosol_0 | 4.6.1.1 | (QKJ38344.1 or QKJ34580.1) or (QKJ34580.1 or QKJ38344.1) | -
Adenosine 3',5'-phosphate 5'-nucleotidohydrolase | H2O + cAMP <=> AMP + H+ | cytosol_0 | 3.1.4.17, 3.1.4.53 | QKJ38090.1 or QKJ36047.1 | -
2'-Deoxyadenosine 5'-monophosphate phosphohydrolase | H2O + dAMP => Phosphate + Deoxyadenosine | cytosol_0 | 3.1.3.5 | QKJ36894.1 | -
Deoxyadenosine aminohydrolase | H2O + H+ + Deoxyadenosine => NH3 + Deoxyinosine | cytosol_0 | 3.5.4.4 | QKJ37947.1 | -
2 Deoxyguanosine 5 diphosphate oxidized thioredoxin 2 oxidoreductase | GDP + trdrd => H2O + dGDP + trdox | cytosol_0 | 1.17.4.1 | QKJ34729.1 or QKJ34769.1 | -
ATP:carbamate phosphotransferase | ATP + CO2 + NH3 <=> ADP + 2 H+ + Carbamoylphosphate | cytosol_0 | 2.7.2.2 | QKJ37390.1 | -
5-Hydroxyisourate amidohydrolase | H2O + 5-Hydroxyisourate => H+ + 5-Hydroxy-2-oxo-4-ureido-2,5-dihydro-1H-imidazole-5-carboxylate | cytosol_0 | 3.5.2.17 | QKJ38214.1 or QKJ34668.1 | -
rxn04457 | 5-Hydroxy-2-oxo-4-ureido-2,5-dihydro-1H-imidazole-5-carboxylate => CO2 + (R)-Allantoin | cytosol_0 | - | unknown gene | -
2 Deoxyadenosine 5 triphosphate oxydized thioredoxin 2 oxidoreductase | ATP + trdrd => H2O + dATP + trdox | cytosol_0 | 1.17.4.2 | QKJ35913.1 | -
rxn03323 | H2O + 2 H+ + 5-Ureido-4-imidazole carboxylate <=> CO2 + NH3 + 5-Amino-4-imidazole carboxylate | cytosol_0 | 3.5.3.- | QKJ33780.1 | -

Subsystem: Purine metabolism